One subsystem of 1262948.0 (lanl/friendlyNets), a genome-scale metabolic model of Roseburia sp. CAG:471: 12 reactions and 20 genes.
The model file names no subsystems; reactions are grouped by the subsystem or pathway that their identifiers have in BiGG, VMH, KEGG or MetaCyc, so a group may be only a fragment of its pathway.

- H2O + Amylotriose <=> D-Glucose + Maltose in the cytosol. Maltodextrin glucosidase (maltotriose) (EC 2.4.1.8, 3.2.1.20), encoded by CDD98966.1.
- Maltose + Maltotetraose <=> D-Glucose + Maltopentaose in the cytosol. Amylomaltase (maltotetraose) (EC 2.4.1.25, 2.4.1.8, 3.2.1.20), encoded by CDD98709.1 or CDE01573.1.
- Phosphate + Maltose <=> beta-D-Glucose 1-phosphate + D-Glucose in the cytosol. Maltose:phosphate 1-beta-D-glucosyltransferase (EC 2.4.1.8), encoded by CDE00308.1 or CDD98707.1.
- Maltose + Maltopentaose <=> Maltohexaose + D-Glucose in the cytosol. Amylomaltase (maltopentaose) (EC 2.4.1.25, 2.4.1.8, 3.2.1.20), encoded by CDD98709.1 or CDE01573.1.
- Amylotriose + Maltose <=> D-Glucose + Maltotetraose in the cytosol. Amylomaltase (maltotriose) (EC 2.4.1.25, 2.4.1.8, 3.2.1.20), encoded by CDD98709.1 or CDE01573.1.
- Maltose + H2O => 2 D-Glucose in the cytosol. maltose glucohydrolase (EC 3.2.1.20), encoded by CDD99048.1 or CDD98966.1.
- H2O + 6-Phosphosucrose <=> D-glucose-6-phosphate + D-Fructose in the cytosol. Sucrose 6-phosphate fructohydrolase (EC 3.2.1.26), encoded by CDD98836.1 or CDE00411.1.
- Phosphate + Sucrose <=> D-Fructose + Glucose-1-phosphate in the cytosol. sucrose:phosphate alpha-D-glucosyltransferase (EC 2.4.1.7), encoded by CDE00738.1.
- ATP + Glucose-1-phosphate => ADPglucose + PPi in the cytosol. ATP:alpha-D-glucose-1-phosphate adenylyltransferase (EC 2.7.7.27), encoded by (CDE00054.1 or CDE00249.1 or CDE00247.1) and CDE00053.1.
- CTP + Glucose-1-phosphate => PPi + CDP-glucose in the cytosol. CTP:alpha-D-glucose-1-phosphate cytidylyltransferase (EC 2.7.7.33), encoded by CDE01114.1.
- H2O + maltose-6-phosphate => D-Glucose + D-glucose-6-phosphate in the cytosol. Maltose-6'-phosphate 6-phosphoglucohydrolase (EC 3.2.1.122), encoded by CDE01521.1.
- CELB + H2O => 2 D-Glucose in the cytosol. cellobiose glucohydrolase (EC 3.2.1.21, 3.2.1.74), encoded by CDD99310.1 or CDD99694.1 or CDE00569.1 or CDE00146.1 or CDE00306.1.

Subsystem: Starch and sucrose metabolism